Nicotinate and nicotinamide metabolism in Acetobacter pasteurianus IFO 3283-01
Subsystem of KBase model GCF_000010825.1, a genome-scale metabolic model of Acetobacter pasteurianus IFO 3283-01. It holds 10 reactions and 10 genes.
The model file names no subsystems; reactions are grouped by the subsystem or pathway that their identifiers have in BiGG, VMH, KEGG or MetaCyc, so a group may be only a fragment of its pathway.

reaction | equation | compartment | EC | gene rule | PMID
rxn00938_c0: Nicotinamide amidohydrolase | H2O + Nicotinamide → NH3 + Niacin | cytosol | 3.5.1.19, 3.5.1.4 | APA01_RS09750 | -
rxn01265_c0: Nicotinate D-ribonucleotide:diphosphate phosphoribosyltransferase | PPi + Nicotinate ribonucleotide ⇌ PRPP + Niacin | cytosol | 2.4.2.11 | APA01_RS09735 | -
rxn02402_c0: Nicotinate-nucleotide:pyrophosphate phosphoribosyltransferase (carboxylating) | H+ + PRPP + Quinolinate → CO2 + PPi + Nicotinate ribonucleotide | cytosol | 2.4.2.19 | APA01_RS10430 | -
rxn02155_c0: ATP:nicotinamide-nucleotide adenylyltransferase | ATP + Nicotinate ribonucleotide ⇌ PPi + Deamido-NAD | cytosol | 2.7.7.1, 2.7.7.18 | APA01_RS01885 | -
rxn00190_c0: Deamido-NAD+:L-glutamine amido-ligase (AMP-forming) | H2O + ATP + L-Glutamine + Deamido-NAD → NAD + PPi + AMP + L-Glutamate + 2 H+ | cytosol | 6.3.5.1 | APA01_RS13440 | -
rxn00138_c0: deamido-NAD+:ammonia ligase (AMP-forming) | ATP + NH3 + Deamido-NAD → NAD + PPi + AMP + 2 H+ | cytosol | 6.3.1.5, 6.3.5.1 | APA01_RS13440 | -
rxn00083_c0: NADPH:NAD+ oxidoreductase (B-specific) | NAD + NADPH ⇌ NADH + NADP | cytosol | 1.6.1.1, 1.6.1.2, 1.6.1.3 | (APA01_RS00135 and APA01_RS00140) or APA01_RS00130 | -
rxn00077_c0: ATP:NAD+ 2'-phosphotransferase | ATP + NAD ⇌ NADP + ADP + H+ | cytosol | 2.7.1.23 | APA01_RS10020 | -
rxn05119_c0: L-aspartate:NAD+ oxidoreductase (deaminating) | NAD + L-Aspartate → NADH + 2 H+ + Iminoaspartate | cytosol | 1.4.1.21 | - | -
rxn02988_c0: glycerone phosphate:iminosuccinate alkyltransferase (cyclizing) | Glycerone-phosphate + Iminoaspartate → 2 H2O + Phosphate + Quinolinate | cytosol | 2.5.1.72 | APA01_RS10435 | -

Genes: APA01_RS10435, APA01_RS13440, APA01_RS10430, APA01_RS09750, APA01_RS01885, APA01_RS00135, APA01_RS00140, APA01_RS00130, APA01_RS09735, APA01_RS10020